Chloroalkane and chloroalkene degradation in Oscillibacter sp. KLE 1728 & KLE 1745 & sp. PEA192 / Oscillospiraceae VE202-24 (metagenomic species pangenome msp_0331)
Subsystem of Gut microbiome atlas model msp_0331, a genome-scale metabolic model of Oscillibacter sp. KLE 1728 & KLE 1745 & sp. PEA192 / Oscillospiraceae VE202-24 (metagenomic species pangenome msp_0331). It holds 5 reactions.
The model file names no subsystems; reactions are grouped by the subsystem or pathway that their identifiers have in BiGG, VMH, KEGG or MetaCyc, so a group may be only a fragment of its pathway.

- H2O + NAD + 2-Chloroethanal => NADH + 2 H+ + Chloroacetic acid in the cytosol. Chloroacetaldehyde:NAD+ oxidoreductase (EC 1.2.1.3), no gene assigned.
- NAD + trans-3-Chloro-2-propene-1-ol <=> NADH + H+ + 3-Chloroallyl aldehyde in the cytosol. trans-3-Chloro-2-propene-1-ol:NAD+ oxidoreductase (EC 1.1.1.1), no gene assigned.
- H2O + 3-Chloroallyl aldehyde => 3 H+ + trans-3-Chloroacrylic acid in the cytosol. rxn03552 (EC 1.2.1.3), no gene assigned.
- NAD + cis-3-Chloro-2-propene-1-ol <=> NADH + H+ + cis-3-Chloroallyl aldehyde in the cytosol. cis-3-Chloro-2-propene-1-ol:NAD+ oxidoreductase (EC 1.1.1.1), no gene assigned.
- H2O + cis-3-Chloroallyl aldehyde => 3 H+ + cis-3-Chloroacrylic acid in the cytosol. rxn06890 (EC 1.2.1.3), no gene assigned.